Path2Models BMID000000142570: Pyruvate metabolism
Organism: Pseudomonas putida (strain DOT-T1E)
40 reactions and 65 genes.
The model assigns no subsystems; reactions are grouped by the KEGG pathway of their KEGG reaction, so a group may be only a fragment of its pathway. Arrows are two-way because the pipeline did not curate directions.

reaction | equation | compartment | EC | gene rule | PMID
MNXR341_i: Acetyl-CoA:acetyl-CoA C-acetyltransferase | CoA + acetoacetyl-CoA(4-) <=> 2 acetyl-CoA(4-) | intracellular | 2.3.1.16, 2.3.1.9 | T1E_0149 or T1E_0548 or T1E_3602 or T1E_3753 or T1E_5535 | -
MNXR15075_i: acetyl-CoA:enzyme N6-(dihydrolipoyl)lysine S-acetyltransferase | dihydrolipoylprotein + acetyl-CoA(4-) <=> CoA + [Dihydrolipoyllysine-residue acetyltransferase] S-acetyldihydrolipoyllysine | intracellular | 2.3.1.12 | T1E_1533 or T1E_3529 or T1E_0427 or T1E_1531 or T1E_1532 or T1E_2648 or T1E_3946 or T1E_5102 | -
MNXR59470_i: R03270 | H(+) + [Dihydrolipoyllysine-residue acetyltransferase] S-acetyldihydrolipoyllysine + Thiamine diphosphate <=> 2-Hydroxyethyl-ThPP + Enzyme N6-(lipoyl)lysine | intracellular | 1.2.4.1 | T1E_1531 or T1E_1532 or T1E_2648 or T1E_0427 or T1E_1533 or T1E_3529 or T1E_3946 or T1E_5102 | -
MNXR59103_i: pyruvate:thiamin diphosphate acetaldehydetransferase (decarboxylating) | H(+) + H(+) + pyruvate + Thiamine diphosphate <=> CO(2) + 2-Hydroxyethyl-ThPP | intracellular | 1.2.4.1, 2.2.1.6, 4.1.1.1 | T1E_1531 or T1E_1532 or T1E_2648 or T1E_0251 or T1E_2130 or T1E_2131 or T1E_4866 or T1E_5412 or T1E_0427 or T1E_1533 or T1E_3529 or T1E_3946 or T1E_5102 | -
MNXR4383_i: ATP:oxaloacetate carboxy-lyase (transphosphorylating;phosphoenolpyruvate-forming) | CO(2) + ADP + phosphoenolpyruvate <=> ATP + oxaloacetate | intracellular | 4.1.1.49 | T1E_2963 or T1E_2924 | -
MNXR3464_i: (S)-malate:NAD+ oxidoreductase | H(+) + NADH(2-) + oxaloacetate <=> NAD(+) + (S)-malate | intracellular | 1.1.1.299, 1.1.1.37, 1.1.1.38 | T1E_0782 | -
MNXR2338_i: (S)-malate hydro-lyase (fumarate-forming) | H2O + fumarate(2-) <=> (S)-malate | intracellular | 4.2.1.2 | T1E_1907 or T1E_3003 or T1E_5072 | -
MNXR3471_i: (S)-Malate:NADP+ oxidoreductase(oxaloacetate-decarboxylating) | CO(2) + pyruvate + NADPH <=> NADP(+) + (S)-malate | intracellular | 1.1.1.38, 1.1.1.39, 1.1.1.40, 4.1.1.3 | T1E_0157 | -
MNXR59231_i: (S)-Malate:(acceptor) oxidoreductase | H(+) + FAD + (S)-malate <=> H(+) + FADH2 + oxaloacetate | intracellular | 1.1.5.4, 1.1.99.16 | T1E_0964 or T1E_3812 or T1E_4659 | -
MNXR4112_i: Pyruvate:carbon-dioxide ligase (ADP-forming) | pyruvate + ATP + bicarbonate <=> H(+) + oxaloacetate + ADP + phosphate | intracellular | 6.4.1.1 | T1E_3965 or T1E_3966 | -
MNXR4381_i: phosphate:oxaloacetate carboxy-lyase (adding phosphate;phosphoenolpyruvate-forming) | H(+) + oxaloacetate + phosphate <=> CO(2) + H2O + phosphoenolpyruvate | intracellular | 4.1.1.31 | T1E_2924 or T1E_2963 | -
MNXR35807_i: pyruvate:ubiquinone oxidoreductase | H2O + pyruvate + Ubiquinone <=> CO(2) + acetate + Ubiquinol | intracellular | 1.2.5.1 | T1E_0306 | -
MNXR657_i: Acetaldehyde:NAD+ oxidoreductase | H2O + acetaldehyde + NAD(+) <=> 2 H(+) + NADH(2-) + acetate | intracellular | 1.17.1.4, 1.2.1.18, 1.2.1.19, 1.2.1.21, 1.2.1.22, 1.2.1.24, 1.2.1.28, 1.2.1.3, 1.2.1.31, 1.2.1.32, 1.2.1.36, 1.2.1.39, 1.2.1.41, 1.2.1.46, 1.2.1.47, 1.2.1.48, 1.2.1.5, 1.2.1.69, 1.2.1.8, 1.5.1.12 | T1E_2698 or T1E_2767 or T1E_2684 or T1E_4523 | -
MNXR56306_i: ATP:acetate adenylyltransferase | H(+) + acetate + ATP <=> diphosphate(3-) + acetyl AMP | intracellular | 6.2.1.1 | T1E_0550 or T1E_0628 or T1E_4053 | -
MNXR56276_i: acetyl adenylate:CoA acetyltransferase | H(+) + AMP + acetyl-CoA(4-) <=> CoA + acetyl AMP | intracellular | 6.2.1.1 | T1E_0550 or T1E_0628 or T1E_4053 | -
MNXR658_i: Acetaldehyde:NADP+ oxidoreductase | H2O + NADP(+) + acetaldehyde <=> 2 H(+) + acetate + NADPH | intracellular | 1.2.1.3, 1.2.1.4, 1.2.1.5 | T1E_2684 or T1E_2698 or T1E_2767 or T1E_4523 | -
MNXR9724_i: Acetate:CoA ligase (ADP-forming) | CoA + acetate + ATP <=> acetyl-CoA(4-) + ADP + phosphate | intracellular | 6.2.1.13 | T1E_0550 or T1E_0628 or T1E_4053 | -
MNXR3135_i: acetyl-CoA:3-methyl-2-oxobutanoate C-acetyltransferase (thioester-hydrolysing, carboxymethyl-forming) | H2O + acetyl-CoA(4-) + 3-methyl-2-oxobutanoate <=> H(+) + CoA + (2S)-2-isopropylmalate(2-) | intracellular | 2.3.3.13, 4.1.3.12 | T1E_1026 or T1E_2002 | -
MNXR353_i: acetaldehyde:NAD+ oxidoreductase (CoA-acetylating) | H(+) + NADH(2-) + acetyl-CoA(4-) <=> CoA + acetaldehyde + NAD(+) | intracellular | 1.2.1.10 | T1E_4257 or T1E_4273 | -
MNXR60456_i: enzyme N6-(dihydrolipoyl)lysine:NAD+ oxidoreductase | H(+) + NADH(2-) + Enzyme N6-(lipoyl)lysine <=> dihydrolipoylprotein + NAD(+) | intracellular | 1.8.1.4 | T1E_0427 or T1E_3946 or T1E_5102 or T1E_0428 or T1E_0429 or T1E_5099 or T1E_5100 or T1E_5101 or T1E_1531 or T1E_1532 or T1E_1533 or T1E_2648 or T1E_3529 | -
MNXR3212_i: (R)-Lactate:NAD+ oxidoreductase | H(+) + NADH(2-) + pyruvate <=> (R)-lactate + NAD(+) | intracellular | 1.1.1.28 | T1E_5000 | -
MNXR2772_i: (R)-S-Lactoylglutathione hydrolase | H(+) + (R)-lactate + glutathione <=> (R)-S-lactoylglutathionate(1-) + H2O | intracellular | 3.1.2.6 | T1E_4121 | -
MNXR3231_i: (R)-S-Lactoylglutathione methylglyoxal-lyase (isomerizing) | methylglyoxal + glutathione <=> (R)-S-lactoylglutathionate(1-) | intracellular | 4.4.1.5 | T1E_3911 | -
MNXR3470_i: (S)-malate:NAD+ oxidoreductase (decarboxylating) | NAD(+) + (S)-malate <=> NADH(2-) + CO(2) + pyruvate | intracellular | 1.1.1.38, 1.1.1.39, 1.1.1.40, 4.1.1.3 | T1E_0157 | -
MNXR56605_i: pyruvate:ferredoxin 2-oxidoreductase (CoA-acetylating) | H(+) + CO(2) + reduced ferredoxin + acetyl-CoA(4-) <=> CoA + oxidized ferredoxin + pyruvate | intracellular | 1.2.7.-, 1.2.7.1 | T1E_0427 or T1E_1531 or T1E_1532 or T1E_1533 or T1E_2648 or T1E_3529 or T1E_3946 or T1E_5102 | -
MNXR4545_i: ATP:pyruvate 2-O-phosphotransferase | pyruvate + ATP <=> H(+) + ADP + phosphoenolpyruvate | intracellular | 2.7.1.40 | T1E_0216 or T1E_3076 or T1E_4173 or T1E_0073 | -
MNXR4414_i: ATP:pyruvate,water phosphotransferase | H2O + pyruvate + ATP <=> 2 H(+) + AMP + phosphoenolpyruvate + phosphate | intracellular | 2.7.9.2 | T1E_0073 or T1E_0216 or T1E_3076 | -
MNXR15015_i: NTP:pyruvate O2-phosphotransferase | pyruvate + ribonucleoside triphosphate <=> ribonucleoside diphosphate + phosphoenolpyruvate | intracellular | 2.7.1.40 | T1E_0216 or T1E_3076 or T1E_0073 | -
MNXR55831_i: GTP:oxaloacetate carboxy-lyase (adding GTP;phosphoenolpyruvate-forming) | H(+) + oxaloacetate + GTP <=> CO(2) + GDP(2-) + phosphoenolpyruvate | intracellular | 4.1.1.32 | T1E_2924 or T1E_2963 | -
MNXR57656_i: ITP:oxaloacetate carboxy-lyase (adding ITP; phosphoenolpyruvate-forming) | H(+) + CO(2) + phosphoenolpyruvate + IDP <=> ITP(3-) + oxaloacetate | intracellular | 4.1.1.32, 4.1.1.49 | T1E_2924 or T1E_2963 | -
MNXR6946_i: (S)-Lactate:oxaloacetate oxidoreductase | pyruvate + (S)-malate <=> (S)-lactate + oxaloacetate | intracellular | 1.1.99.7 | T1E_0664 | -
MNXR3190_i: (S)-Lactate:ferricytochrome-c 2-oxidoreductase | 2 H(+) + pyruvate + 2 ferrocytochrome c <=> (S)-lactate + 2 ferricytochrome c | intracellular | 1.1.2.3 | T1E_0664 | -
MNXR3215_i: (S)-Lactate:NAD+ oxidoreductase | H(+) + NADH(2-) + pyruvate <=> (S)-lactate + NAD(+) | intracellular | 1.1.1.27 | T1E_0664 | -
MNXR3932_i: oxaloacetate carboxy-lyase (pyruvate-forming) | H(+) + oxaloacetate <=> CO(2) + pyruvate | intracellular | 1.1.1.38, 1.1.1.40, 4.1.1.-, 4.1.1.3 | T1E_3965 or T1E_3966 | -
MNXR4175_i: Acetyl-CoA:formate C-acetyltransferase | CoA + pyruvate <=> acetyl-CoA(4-) + formate | intracellular | 1.97.1.4, 2.3.1.54 | T1E_0427 or T1E_1531 or T1E_1532 or T1E_1533 or T1E_2648 or T1E_3529 or T1E_3946 or T1E_5102 | -
MNXR4502_i: acetyl-CoA:phosphate acetyltransferase | CoA + acetyl phosphate(2-) <=> acetyl-CoA(4-) + phosphate | intracellular | 2.3.1.8 | T1E_2111 | -
MNXR3388_i: acetyl-CoA:glyoxylate C-acetyltransferase (thioester-hydrolysing, carboxymethyl-forming) | H2O + acetyl-CoA(4-) + glyoxylate <=> H(+) + CoA + (S)-malate | intracellular | 2.3.3.9, 4.1.3.2 | T1E_2197 | -
MNXR3468_i: (S)-malate:NADP+ oxidoreductase | H(+) + oxaloacetate + NADPH <=> NADP(+) + (S)-malate | intracellular | 1.1.1.299, 1.1.1.82 | T1E_0782 | -
MNXR358_i: Acetyl-CoA:carbon-dioxide ligase (ADP-forming) | H(+) + malonyl-CoA(5-) + ADP + phosphate <=> acetyl-CoA(4-) + ATP + bicarbonate | intracellular | 6.4.1.2 | T1E_0492 or T1E_3726 or T1E_3727 or T1E_4958 | -
MNXR35686_i: Succinate:ubiquinone oxidoreductase | succinate(2-) + Ubiquinone <=> Ubiquinol + fumarate(2-) | intracellular | 1.3.5.1 | T1E_0430 or T1E_0431 or T1E_0432 or T1E_0433 | -

Genes: T1E_2698, T1E_2767, T1E_2684, T1E_4523, T1E_1531, T1E_1532, T1E_2648, T1E_0251, T1E_2130, T1E_2131, T1E_4866, T1E_5412, T1E_0427, T1E_1533, T1E_3529, T1E_3946, T1E_5102, T1E_0216, T1E_3076, T1E_4173, T1E_0073, T1E_0428, T1E_0429, T1E_5099, T1E_5100, T1E_5101, T1E_2963, T1E_2924, T1E_1907, T1E_3003, T1E_5072, T1E_0782, T1E_3965, T1E_3966, T1E_0149, T1E_0548, T1E_3602, T1E_3753, T1E_5535, T1E_1026, T1E_2002, T1E_4257, T1E_4273, T1E_2111, T1E_3911, T1E_5000, T1E_4121, T1E_0157, T1E_0964, T1E_3812, T1E_4659, T1E_2197, T1E_0664, T1E_0306, T1E_0550, T1E_0628, T1E_4053, T1E_0492, T1E_3726, T1E_3727, T1E_4958, T1E_0430, T1E_0431, T1E_0432, T1E_0433